A KEGG organism pathway
Organism: Pseudoalteromonas sp. A25 (Prokaryotes > Bacteria > other Gammaproteobacteria > Pseudoalteromonas)
Projected from a reference pathway through KEGG orthologs, so not all of it need apply to this organism.

Reaction sequence 1 (genes listed for only part of it):
(1) Sulfur-carrier protein => Adenylyl-[sulfur-carrier protein]. Reaction R07459. No gene is listed for this step.
(2) Adenylyl-[sulfur-carrier protein] => Thiocarboxy-[sulfur-carrier protein]. [Enzyme]-S-sulfanylcysteine + Adenylyl-[sulfur-carrier protein] + Reduced acceptor <=> AMP + Thiocarboxy-[sulfur-carrier protein] + [Enzyme]-cysteine + Acceptor (R07461, EC 2.8.1.4). Catalysed by tRNA uracil 4-sulfurtransferase: thiI (PA25_28610).
(3) New starting compound: Glycine => Iminoglycine. Glycine + Oxygen <=> Iminoglycine + Hydrogen peroxide (R07463, EC 1.4.3.19). Catalysed by glycine oxidase: PA25_29770.
(4) 1-Deoxy-D-xylulose 5-phosphate + Iminoglycine + Thiocarboxy-[sulfur-carrier protein] => 2-[(2R,5Z)-2-Carboxy-4-methylthiazol-5(2H)-ylidene]ethyl phosphate. 1-Deoxy-D-xylulose 5-phosphate + Iminoglycine + Thiocarboxy-[sulfur-carrier protein] <=> 2-[(2R,5Z)-2-Carboxy-4-methylthiazol-5(2H)-ylidene]ethyl phosphate + Sulfur-carrier protein + 2 H2O (R10247, EC 2.8.1.10). Catalysed by thiazole synthase: thiG (PA25_29750).
(5) 2-[(2R,5Z)-2-Carboxy-4-methylthiazol-5(2H)-ylidene]ethyl phosphate => 2-(2-Carboxy-4-methylthiazol-5-yl)ethyl phosphate. Reaction R09977. No gene is listed for this step.
(6) New starting compound: Aminoimidazole ribotide => 4-Amino-2-methyl-5-(phosphooxymethyl)pyrimidine. Aminoimidazole ribotide + S-Adenosyl-L-methionine <=> 4-Amino-2-methyl-5-(phosphooxymethyl)pyrimidine + 5'-Deoxyadenosine + L-Methionine + Formate + CO (R03472, EC 4.1.99.17). Catalysed by phosphomethylpyrimidine synthase: thiC (PA25_29780).
(7) 4-Amino-2-methyl-5-(phosphooxymethyl)pyrimidine => 4-Amino-5-hydroxymethyl-2-methylpyrimidine diphosphate. ATP + 4-Amino-2-methyl-5-(phosphooxymethyl)pyrimidine <=> ADP + 4-Amino-5-hydroxymethyl-2-methylpyrimidine diphosphate (R04509, EC 2.7.4.7). Catalysed by hydroxymethylpyrimidine kinase / phosphomethylpyrimidine kinase / thiamine-phosphate diphosphorylase: PA25_29740.
(8) 4-Amino-5-hydroxymethyl-2-methylpyrimidine diphosphate + 2-(2-Carboxy-4-methylthiazol-5-yl)ethyl phosphate => Thiamin monophosphate. 4-Amino-5-hydroxymethyl-2-methylpyrimidine diphosphate + 2-(2-Carboxy-4-methylthiazol-5-yl)ethyl phosphate <=> Thiamin monophosphate + Diphosphate + CO2 (R10712, EC 2.5.1.3). Catalysed by hydroxymethylpyrimidine kinase / phosphomethylpyrimidine kinase / thiamine-phosphate diphosphorylase: PA25_29740.
(9) Thiamin monophosphate => Thiamin diphosphate. ATP + Thiamin monophosphate <=> ADP + Thiamin diphosphate (R00617, EC 2.7.4.16). Catalysed by thiamine-monophosphate kinase: thiL (PA25_24190).

Reaction sequence 2 (genes listed for only part of it):
(1) 5-(2-Hydroxyethyl)-4-methylthiazole => 4-Methyl-5-(2-phosphooxyethyl)thiazole. Reaction R04448. No gene is listed for this step.
(2) New starting compound: 4-Amino-5-hydroxymethyl-2-methylpyrimidine => 4-Amino-2-methyl-5-(phosphooxymethyl)pyrimidine. ATP + 4-Amino-5-hydroxymethyl-2-methylpyrimidine <=> ADP + 4-Amino-2-methyl-5-(phosphooxymethyl)pyrimidine (R03471, EC 2.7.1.49). Catalysed by hydroxymethylpyrimidine kinase / phosphomethylpyrimidine kinase / thiamine-phosphate diphosphorylase: PA25_29740.
(3) 4-Amino-2-methyl-5-(phosphooxymethyl)pyrimidine => 4-Amino-5-hydroxymethyl-2-methylpyrimidine diphosphate. Reaction R04509 (PA25_29740), as in step 7 of reaction sequence 1.
(4) 4-Amino-5-hydroxymethyl-2-methylpyrimidine diphosphate + 4-Methyl-5-(2-phosphooxyethyl)thiazole => Thiamin monophosphate. 4-Amino-5-hydroxymethyl-2-methylpyrimidine diphosphate + 4-Methyl-5-(2-phosphooxyethyl)thiazole <=> Diphosphate + Thiamin monophosphate (R03223, EC 2.5.1.3). Catalysed by hydroxymethylpyrimidine kinase / phosphomethylpyrimidine kinase / thiamine-phosphate diphosphorylase: PA25_29740.

Further reactions:
- Thiamin monophosphate => Thiamine. Thiamin monophosphate + H2O <=> Thiamine + Orthophosphate (R02135, EC 3.1.3.1, 3.1.3.100). Catalysed by alkaline phosphatase: PA25_33420, PA25_03270; ribosome biogenesis GTPase / thiamine phosphate phosphatase: rsgA (PA25_29710).
- Thiamin diphosphate => Thiamin monophosphate. Thiamin diphosphate + H2O <=> Thiamin monophosphate + Orthophosphate (R00615, EC 3.6.1.-). Catalysed by ribosome biogenesis GTPase / thiamine phosphate phosphatase: rsgA.
- Thiamin diphosphate => Thiamin triphosphate. Thiamin diphosphate + ADP <=> Thiamin triphosphate + AMP (R11319, EC 2.7.4.3). Catalysed by adenylate kinase: adk (PA25_20270).
- D-Glyceraldehyde 3-phosphate + Pyruvate => 1-Deoxy-D-xylulose 5-phosphate. Pyruvate + D-Glyceraldehyde 3-phosphate <=> 1-Deoxy-D-xylulose 5-phosphate + CO2 (R05636, EC 2.2.1.7). Catalysed by 1-deoxy-D-xylulose-5-phosphate synthase: dxs (PA25_24160).
- [Enzyme]-cysteine + L-Cysteine => [Enzyme]-S-sulfanylcysteine. [Enzyme]-cysteine + L-Cysteine <=> [Enzyme]-S-sulfanylcysteine + L-Alanine (R07460, EC 2.8.1.7). Catalysed by cysteine desulfurase: iscS (PA25_05500), PA25_38140.

Compounds on the reference map, across all species:
NAD+; Pyridoxal phosphate; Pyruvate; Glycine; Thiamin diphosphate; L-Tyrosine; L-Cysteine; D-Glyceraldehyde 3-phosphate; Thiamine; Thiamin monophosphate; 4-Amino-5-hydroxymethyl-2-methylpyrimidine; Thiamine acetic acid; Thiamin triphosphate; Aminoimidazole ribotide; 5-(2-Hydroxyethyl)-4-methylthiazole; 4-Methyl-5-(2-phosphooxyethyl)thiazole; 4-Amino-2-methyl-5-(phosphooxymethyl)pyrimidine; 4-Amino-5-hydroxymethyl-2-methylpyrimidine diphosphate; Thiamine aldehyde; 1-Deoxy-D-xylulose 5-phosphate; Iminoglycine; Sulfur-carrier protein; [Enzyme]-cysteine; [Enzyme]-S-sulfanylcysteine; Adenylyl-[sulfur-carrier protein]; Thiocarboxy-[sulfur-carrier protein]; N-Formyl-4-amino-5-aminomethyl-2-methylpyrimidine; 2-[(2R,5Z)-2-Carboxy-4-methylthiazol-5(2H)-ylidene]ethyl phosphate; 2-(2-Carboxy-4-methylthiazol-5-yl)ethyl phosphate; 4-Amino-5-aminomethyl-2-methylpyrimidine; ADP-5-ethyl-4-methylthiazole-2-carboxylate

The pathway described above: Thiamine metabolism - Pseudoalteromonas sp. A25
KEGG pathway psaz00730
Class: Metabolism > Metabolism of cofactors and vitamins

Related pathways:
- Glycolysis / Gluconeogenesis; Purine metabolism; Glycine, serine and threonine metabolism; Cysteine and methionine metabolism; Phenylalanine, tyrosine and tryptophan biosynthesis; Vitamin B6 metabolism
